One subsystem of iML1515_NMN_ED_anaerobic (SystemsBioinformatics/CatProductsAnalysis), a genome-scale metabolic model of Escherichia coli str. K-12 substr. MG1655: 118 reactions and 86 genes.
The model file names no subsystems; reactions are grouped by the subsystem or pathway that their identifiers have in BiGG, VMH, KEGG or MetaCyc, so a group may be only a fragment of its pathway.

- Hydrogen sulfide + 2 O2 → 2 H+ + Sulfate in the cytosol. Hydrogen sulfide oxidation, no gene assigned.
- ATP [cytosol] + H2O [cytosol] + Sulfate [periplasm] → ADP [cytosol] + H+ [cytosol] + Phosphate [cytosol] + Sulfate [cytosol]. Sulfate transport via ABC system (periplasm) (EC 3.6.3.25), encoded by (cysW and cysU and cysA and cysP) or (modB and modC and modA) or (cysA and cysW and cysU and sbp).
- ATP [cytosol] + H2O [cytosol] + Thiosulfate [periplasm] → ADP [cytosol] + H+ [cytosol] + Phosphate [cytosol] + Thiosulfate [cytosol]. Thiosulfate transport via ABC system (periplasm) (EC 3.6.3.25), encoded by (cysW and cysA and cysU and sbp) or (cysA and cysP and cysU and cysW).
- O2 [periplasm] ⇌ O2 [cytosol]. O2 transport via diffusion (periplasm), spontaneous (no gene).
- Reduced FMN + Isethionic acid + O2 → FMN + Glycolaldehyde + H2O + H+ + Sulfite in the cytosol. FMNH2-dependent monooxygenase (EC 1.14.14.5), encoded by ssuD.
- ATP [cytosol] + Generic ferrioxamine-Fe-III [periplasm] + H2O [cytosol] → ADP [cytosol] + Generic ferrioxamine-Fe-III [cytosol] + H+ [cytosol] + Phosphate [cytosol]. Ferroxamine transport via ABC system (periplasm), encoded by fhuD and fhuB and fhuC.
- Flavin adenine dinucleotide reduced + 2 Generic ferrioxamine-Fe-III → Flavin adenine dinucleotide oxidized + 2 Fe2+ + 2 Ferroxamine minus Fe(3) + 2 H+ in the cytosol. Ferroxamine reductase, encoded by fhuF.
- Fe2+ [cytosol] + H+ [periplasm] → Fe2+ [periplasm] + H+ [cytosol]. Iron (Fe+2) transport out via proton antiport (periplasm), encoded by fieF.
- ATP [cytosol] + Fe2+ [periplasm] + H2O [cytosol] → ADP [cytosol] + Fe2+ [cytosol] + H+ [cytosol] + Phosphate [cytosol]. Iron (II) transport via ABC system (periplasm), encoded by feoB.
- 4 Fe2+ + 4 H+ + O2 → 4 Iron (Fe3+) + 2 H2O in the periplasm. Ferroxidase (EC 1.16.3.1), encoded by cueO or bfr.
- ATP [cytosol] + Iron (Fe3+) [periplasm] + H2O [cytosol] → ADP [cytosol] + Iron (Fe3+) [cytosol] + H+ [cytosol] + Phosphate [cytosol]. Iron (III) transport via ABC system (periplasm to cytoplasm) (EC 3.6.3.30), no gene assigned.
- Fe2+ [periplasm] + H+ [periplasm] → Fe2+ [cytosol] + H+ [cytosol]. Iron (II) transport in via proton symport (periplasm), encoded by mntH.
- Fe2+ [periplasm] → Fe2+ [cytosol]. Iron (+2) transport in via permease (no H+), encoded by zupT.
- Ferroxamine minus Fe(3) [cytosol] + H+ [periplasm] → Ferroxamine minus Fe(3) [periplasm] + H+ [cytosol]. Ferroxamine (minus Fe3) secretion (to periplasm), no gene assigned.
- Ferroxamine minus Fe(3) [periplasm] + H+ [periplasm] → Ferroxamine minus Fe(3) [extracellular space] + H+ [cytosol]. Ferroxamine (minus Fe3) secretion (to extracellular), no gene assigned.
- Iron (Fe3+) + Ferroxamine minus Fe(3) → Generic ferrioxamine-Fe-III in the extracellular space. Ferroxamine Fe3-loading reaction (spontaneous), spontaneous (no gene).
- 2 Generic ferrioxamine-Fe-III + Reduced FMN → 2 Fe2+ + 2 Ferroxamine minus Fe(3) + FMN + 2 H+ in the cytosol. Ferroxamine reductase, encoded by fhuF.
- 2 Generic ferrioxamine-Fe-III + Reduced riboflavin → 2 Fe2+ + 2 Ferroxamine minus Fe(3) + 2 H+ + Riboflavin in the cytosol. Ferroxamine reductase, encoded by fhuF.
- ATP [cytosol] + Fe-enterobactin [periplasm] + H2O [cytosol] → ADP [cytosol] + Fe-enterobactin [cytosol] + H+ [cytosol] + Phosphate [cytosol]. Fe-enterobactin transport via ABC system (periplasm) (EC 3.6.3.34), encoded by fepG and fepB and fepD and fepC.
- Flavin adenine dinucleotide reduced + 2 Fe-enterobactin → 2 Enterochelin + Flavin adenine dinucleotide oxidized + 2 Fe2+ + 2 H+ in the cytosol. Fe-enterobactin reduction (Fe(III)-unloading), no gene assigned.
- Enterochelin + 3 H2O → 3 2,3-dihydroxybenzoylserine + 3 H+ in the cytosol. Enterochelin Esterase (EC 3.1.1), encoded by fes.
- 2 Fe-enterobactin + Reduced riboflavin → 2 Enterochelin + 2 Fe2+ + 2 H+ + Riboflavin in the cytosol. Fe-enterobactin reduction (Fe(III)-unloading), no gene assigned.
- 2 Fe-enterobactin + Reduced FMN → 2 Enterochelin + 2 Fe2+ + FMN + 2 H+ in the cytosol. Fe-enterobactin reduction (Fe(III)-unloading), no gene assigned.
- Fe-enterobactin + H2O → 2-3-dihydroxybenzoylserine trimer-Fe-III in the cytosol. Enterochelin Esterase (Fe containing), encoded by fes.
- 2 2-3-dihydroxybenzoylserine trimer-Fe-III + Nicotinamide adenine dinucleotide phosphate - reduced → 2 2-3-dihydroxybenzoylserine trimer + 2 Fe2+ + 3 H+ + Nicotinamide adenine dinucleotide phosphate in the cytosol. Fe(III)-(2,3-dihydroxybenzoylserine)3 reductase via NADPH, encoded by nfeF.
- 2 Fe-enterobactin + Nicotinamide adenine dinucleotide phosphate - reduced → 2 Enterochelin + 2 Fe2+ + H+ + Nicotinamide adenine dinucleotide phosphate in the cytosol. Fe-enterobactin reduction via nadph, encoded by nfeF.
- ATP [cytosol] + Ferrichrome [periplasm] + H2O [cytosol] → ADP [cytosol] + Ferrichrome [cytosol] + H+ [cytosol] + Phosphate [cytosol]. Ferrichrome transport via ABC system (periplasm) (EC 3.6.3.34), encoded by fhuB and fhuD and fhuC.
- Flavin adenine dinucleotide reduced + 2 Ferrichrome → Flavin adenine dinucleotide oxidized + 2 Fe2+ + 2 Ferrichrome minus Fe(III) + 2 H+ in the cytosol. Ferrichrome reductase, no gene assigned.
- Ferrichrome minus Fe(III) [cytosol] + H+ [periplasm] → Ferrichrome minus Fe(III) [periplasm] + H+ [cytosol]. Ferrichrome (minus Fe) secretion (to periplasm), no gene assigned.
- Ferrichrome minus Fe(III) [periplasm] + H+ [periplasm] → Ferrichrome minus Fe(III) [extracellular space] + H+ [cytosol]. Ferrichrome (minus Fe) secretion (to extracellular), no gene assigned.
- Iron (Fe3+) + Ferrichrome minus Fe(III) → Ferrichrome in the extracellular space. Ferrichrome Fe(III)-loading reaction (spontaneous), spontaneous (no gene).
- 2 Ferrichrome + Reduced FMN → 2 Fe2+ + 2 Ferrichrome minus Fe(III) + FMN + 2 H+ in the cytosol. Ferrichrome reductase, no gene assigned.
- 2 Ferrichrome + Reduced riboflavin → 2 Fe2+ + 2 Ferrichrome minus Fe(III) + 2 H+ + Riboflavin in the cytosol. Ferrichrome reductase, no gene assigned.
- ATP [cytosol] + Fe(III)dicitrate [periplasm] + H2O [cytosol] → ADP [cytosol] + 2 Citrate [cytosol] + Iron (Fe3+) [cytosol] + H+ [cytosol] + Phosphate [cytosol]. Iron transport from ferric-dicitrate via ABC system (periplasm), encoded by fecE and fecD and fecC and fecB.
- Ethanesulfonate + Reduced FMN + O2 → Acetaldehyde + FMN + H2O + H+ + Sulfite in the cytosol. FMNH2-dependent monooxygenase (ethanesulfonate), encoded by ssuD.
- Butanesulfonate + Reduced FMN + O2 → Butanal + FMN + H2O + H+ + Sulfite in the cytosol. FMNH2-dependent monooxygenase (butanesulfonate) (EC 1.14.14.5), encoded by ssuD.
- Enterochelin [periplasm] + H+ [periplasm] → Enterochelin [extracellular space] + H+ [cytosol]. Enterochelin transport (secretion periplasm), encoded by tolC.
- Enterochelin + Iron (Fe3+) → Fe-enterobactin in the extracellular space. Enterobactin Fe(III) binding (spontaneous), spontaneous (no gene).
- Reduced FMN + O2 + Sulfoacetate → FMN + Glyoxylate + H2O + H+ + Sulfite in the cytosol. FMNH2-dependent monooxygenase (sulfoacetate), encoded by ssuD.
- Hydrogen cyanide + Thiosulfate → H+ + Sulfite + Thiocyanate in the periplasm. Cyanide sulfurtransferase (periplasmic) (EC 2.8.1.1), encoded by pspE.
- ATP [cytosol] + Cu+ [cytosol] + H2O [cytosol] → ADP [cytosol] + Cu+ [periplasm] + H+ [cytosol] + Phosphate [cytosol]. Copper (Cu +1) ABC transporter (periplasm) (EC 3.6.3.54), encoded by copA.
- 4 Cu+ + 4 H+ + O2 → 4 Copper + 2 H2O in the periplasm. Cuprous Oxidase (Cu+1) (EC 1.16.3), encoded by cueO.
- Copper [periplasm] → Copper [cytosol]. Copper transport in via permease (no H+), encoded by zupT.
- ATP [cytosol] + Copper [cytosol] + H2O [cytosol] → ADP [cytosol] + Copper [periplasm] + H+ [cytosol] + Phosphate [cytosol]. Copper (Cu+2) ABC transporter (periplasm) (EC 3.6.3.4), encoded by zntA.
- ATP [cytosol] + H2O [cytosol] + Mercury charged 2 [cytosol] → ADP [cytosol] + H+ [cytosol] + Mercury charged 2 [periplasm] + Phosphate [cytosol]. Mercury (Hg+2) ABC transporter (periplasm), encoded by zntA.
- Nitric oxide [periplasm] ⇌ Nitric oxide [cytosol]. NO transport (diffusion), spontaneous (no gene).
- Nitrous oxide [periplasm] ⇌ Nitrous oxide [cytosol]. Nitrious oxide transport (diffusion), spontaneous (no gene).
- 2 Aerobactin + Flavin adenine dinucleotide reduced → 2 Aerobactin minus Fe3 + Flavin adenine dinucleotide oxidized + 2 Fe2+ + 2 H+ in the cytosol. Aerobactin reductase, no gene assigned.
- Aerobactin minus Fe3 [cytosol] + H+ [periplasm] → Aerobactin minus Fe3 [periplasm] + H+ [cytosol]. Aerobactin secretion (to periplasm), no gene assigned.
- 2 Aerobactin + Reduced FMN → 2 Aerobactin minus Fe3 + 2 Fe2+ + FMN + 2 H+ in the cytosol. Aerobactin reductase, no gene assigned.
- 2 Aerobactin + Reduced riboflavin → 2 Aerobactin minus Fe3 + 2 Fe2+ + 2 H+ + Riboflavin in the cytosol. Aerobactin reductase, no gene assigned.
- Aerobactin minus Fe3 + Iron (Fe3+) → Aerobactin in the extracellular space. Aerobactin Fe-loading reaction (spontaneous), spontaneous (no gene).
- Reduced FMN + Methanesulfonate + O2 → Formaldehyde + FMN + H2O + H+ + Sulfite in the cytosol. FMNH2-dependent monooxygenase (methanesulfonate) (EC 1.14.14.34, 1.14.14.5), encoded by ssuD.
- Silver [cytosol] + H+ [extracellular space] → Silver [extracellular space] + H+ [cytosol]. Silver transport out via proton antiport, encoded by cusC and cusB and cusF and cusA.
- 2 Coprogen + Flavin adenine dinucleotide reduced → 2 Coprogen unloaded (no Fe(III)) + Flavin adenine dinucleotide oxidized + 2 Fe2+ + 2 H+ in the cytosol. Coprogen(Fe(III)) reductase, no gene assigned.
- Coprogen unloaded (no Fe(III)) [cytosol] + H+ [periplasm] → Coprogen unloaded (no Fe(III)) [periplasm] + H+ [cytosol]. Coprogen unloaded secretion, no gene assigned.
- Coprogen unloaded (no Fe(III)) [periplasm] + H+ [periplasm] → Coprogen unloaded (no Fe(III)) [extracellular space] + H+ [cytosol]. Coprogen unloaded secretion (extracellular), no gene assigned.
- Coprogen unloaded (no Fe(III)) + Iron (Fe3+) → Coprogen in the extracellular space. Coprogen Fe-loading reaction (spontaneaous), spontaneous (no gene).
- 2 Coprogen + Reduced FMN → 2 Coprogen unloaded (no Fe(III)) + 2 Fe2+ + FMN + 2 H+ in the cytosol. Coprogen(Fe(III)) reductase, no gene assigned.
- 2 Coprogen + Reduced riboflavin → 2 Coprogen unloaded (no Fe(III)) + 2 Fe2+ + 2 H+ + Riboflavin in the cytosol. Coprogen(Fe(III)) reductase, no gene assigned.
- 3 H+ [periplasm] + 2 Sodium [cytosol] → 3 H+ [cytosol] + 2 Sodium [periplasm]. Sodium proton antiporter (H:NA is 1.5) (periplasm), encoded by nhaB.
- 2 H+ [periplasm] + Sodium [cytosol] → 2 H+ [cytosol] + Sodium [periplasm]. Sodium proton antiporter (H:NA is 2) (periplasm), encoded by nhaA.
- Ammonium [periplasm] ⇌ Ammonium [cytosol]. Ammonia reversible transport (periplasm), encoded by amtB (can also be spontaneous).
- ATP [cytosol] + H2O [cytosol] + Phosphate [periplasm] → ADP [cytosol] + H+ [cytosol] + 2 Phosphate [cytosol]. Phosphate transport via ABC system (uptake, periplasm) (EC 3.6.3.27), encoded by pstB and pstC and pstS and pstA.
- ATP [cytosol] + H2O [cytosol] + Tungstate [periplasm] → ADP [cytosol] + H+ [cytosol] + Phosphate [cytosol] + Tungstate [cytosol]. Tungstate transport via ABC system (periplasm) (EC 3.6.3.55), encoded by modB and modC and modA.
- ATP [cytosol] + H2O [cytosol] + Molybdate [periplasm] → ADP [cytosol] + H+ [cytosol] + Molybdate [cytosol] + Phosphate [cytosol]. Molybdate transport via ABC system (periplasm) (EC 3.6.3.29), encoded by (modB and modC and modA) or (cysA and cysW and cysU and sbp) or (cysP and cysA and cysW and cysU).
- ATP [cytosol] + H2O [cytosol] + Magnesium [periplasm] → ADP [cytosol] + H+ [cytosol] + Magnesium [cytosol] + Phosphate [cytosol]. Magnesium (Mg+2) ABC transporter (ubtake, periplasm) (EC 3.6.3.2), encoded by mgtA.
- 2 H+ [cytosol] + Magnesium [periplasm] ⇌ 2 H+ [periplasm] + Magnesium [cytosol]. Magnesium (Mg+2) transport in/out via proton antiport (periplasm), no gene assigned.
- Sulfur dioxide [periplasm] ⇌ Sulfur dioxide [cytosol]. SO2 transport via diffusion (periplasm), spontaneous (no gene).
- H+ [periplasm] + Mercury charged 2 [cytosol] → H+ [cytosol] + Mercury charged 2 [periplasm]. Mercury (Hg+2) transport out via proton antiport (periplasm), encoded by fieF.
- H+ [periplasm] + Sodium [cytosol] → H+ [cytosol] + Sodium [periplasm]. Sodium transport out via proton antiport (cytoplasm to periplasm), encoded by mdfA or chaA.
- H+ [periplasm] + Sulfate [periplasm] → H+ [cytosol] + Sulfate [cytosol]. Sulfate transport in via proton symport (periplasm to cytoplasm), encoded by cysZ.
- ATP [cytosol] + Fe(III)hydroxamate [periplasm] + H2O [cytosol] → ADP [cytosol] + Fe(III)hydroxamate [cytosol] + H+ [cytosol] + Phosphate [cytosol]. Ferric-dicitrate transport via ABC system (periplasm), encoded by fhuC and fhuD and fhuB.
- 2 Fe(III)hydroxamate + Reduced FMN → 2 Fe2+ + 2 Fe(III)hydoxamate, unloaded + FMN + 2 H+ in the cytosol. Fe(III)hydroxamate reductase, no gene assigned.
- Fe(III)hydoxamate, unloaded [cytosol] + H+ [periplasm] → Fe(III)hydoxamate, unloaded [periplasm] + H+ [cytosol]. Fe(III)hydroxamate unloaded secretion, no gene assigned.
- Fe(III)hydoxamate, unloaded [periplasm] + H+ [periplasm] → Fe(III)hydoxamate, unloaded [extracellular space] + H+ [cytosol]. Fe(III)hydroxamate unloaded secretion (extracellular), no gene assigned.
- Iron (Fe3+) + Fe(III)hydoxamate, unloaded → Fe(III)hydroxamate in the extracellular space. Fe(III) hydroxamate Fe-loading reaction (spontaneaous), spontaneous (no gene).
- 2 Fe(III)hydroxamate + Reduced riboflavin → 2 Fe2+ + 2 Fe(III)hydoxamate, unloaded + 2 H+ + Riboflavin in the cytosol. Fe(III)hydroxamate reductase, no gene assigned.
- Flavin adenine dinucleotide reduced + 2 Fe(III)hydroxamate → Flavin adenine dinucleotide oxidized + 2 Fe2+ + 2 Fe(III)hydoxamate, unloaded + 2 H+ in the cytosol. Fe(III)hydroxamate reductase, no gene assigned.
- Calcium [cytosol] + Sodium [periplasm] ⇌ Calcium [periplasm] + Sodium [cytosol]. Calcium / sodium antiporter (1:1), encoded by yrbG.
- Calcium [cytosol] + H+ [periplasm] → Calcium [periplasm] + H+ [cytosol]. Calcium (Ca+2) transport out via proton antiport (periplasm), encoded by chaA.
- Magnesium [periplasm] → Magnesium [cytosol]. Magnesium (+2) transport in via diffusion, encoded by corA.
- 2 Chloride [periplasm] + H+ [cytosol] → 2 Chloride [cytosol] + H+ [periplasm]. Chloride transport out via proton antiport (2:1) (periplasm), encoded by clcA.
- ATP [cytosol] + 2-3-dihydroxybenzoylserine trimer-Fe-III [periplasm] + H2O [cytosol] → ADP [cytosol] + 2-3-dihydroxybenzoylserine trimer-Fe-III [cytosol] + H+ [cytosol] + Phosphate [cytosol]. 23dhbsz3 Fe III transport via ABC system periplasm, encoded by fepC and fepG and fepD and fepB.
- 2 Citrate + Iron (Fe3+) → Fe(III)dicitrate in the extracellular space. Dicitrate Fe(III) binding (spontaneous), spontaneous (no gene).
- ATP [cytosol] + H2O [cytosol] + Selenate [periplasm] → ADP [cytosol] + H+ [cytosol] + Phosphate [cytosol] + Selenate [cytosol]. Selenatenate transport via ABC system (periplasm), encoded by (cysW and cysA and cysP and cysU) or (cysW and cysA and sbp and cysU).
- Menaquinol 8 + Selenate → H2O + Menaquinone 8 + Selenite in the cytosol. Selenate reductase, encoded by ynfG and ynfH and ynfF and ynfE.
- 4 Reduced glutathione + 2 H+ + Selenite → Selenodiglutathione + Oxidized glutathione + 3 H2O in the cytosol. Selenate glutathione reductase, no gene assigned.
- Selenodiglutathione + H+ + Nicotinamide adenine dinucleotide phosphate - reduced → Glutathiolselenolate + Reduced glutathione + Nicotinamide adenine dinucleotide phosphate in the cytosol. Selenate glutathione reductase II, no gene assigned.
- Glutathiolselenolate + Nicotinamide adenine dinucleotide phosphate - reduced → Reduced glutathione + Nicotinamide adenine dinucleotide phosphate + Selenide in the cytosol. Selenate glutathione reductase III, no gene assigned.
- Arsenate + 2 Reduced glutathione → Arsenite + Oxidized glutathione + H2O in the cytosol. Arsenate reductase (EC 1.20.4.1), encoded by grxB and arsC.
- H+ [periplasm] + Phosphate [periplasm] → H+ [cytosol] + Phosphate [cytosol]. Phosphate reversible transport via symport (periplasm), encoded by pitA or pitB.
- Chloride [periplasm] → Chloride [cytosol]. Chloride ion transport in via diffusion (periplasm), encoded by clcB.
- Phosphate [cytosol] → Phosphate [periplasm]. Phosphate export via facillated diffusion (periplasm), encoded by yjbB.
- 2 Fe(III)dicitrate + Nicotinamide adenine dinucleotide phosphate - reduced → 4 Citrate + 2 Fe2+ + H+ + Nicotinamide adenine dinucleotide phosphate in the cytosol. Ferric-dicitrate reductase via nadph, encoded by nfeF.
- Acetyl-CoA + Aminomethylphosphonate → 2-N-acetamidomethylphosphonate + Coenzyme A in the cytosol. Aminoalkylphosphonate N-acetyltransferase, encoded by phnO.
- ATP [cytosol] + H2O [cytosol] + Selenite [periplasm] → ADP [cytosol] + H+ [cytosol] + Phosphate [cytosol] + Selenite [cytosol]. Selenite ABC transporter (periplasm), encoded by (cysW and cysA and cysP and cysU) or (cysW and cysA and sbp and cysU).
- H+ [periplasm] + Potassium [periplasm] → H+ [cytosol] + Potassium [cytosol]. Potassium transport in via proton symport (periplasm), encoded by (trkH and sapD and trkA) or kch or (sapD and trkG and trkA) or kup.
- H+ [periplasm] + Potassium [cytosol] → H+ [cytosol] + Potassium [periplasm]. Potassium transport out via proton antiport (periplasm), encoded by kefB or kefC or chaA or mdfA.
- ATP [cytosol] + H2O [cytosol] + Potassium [periplasm] → ADP [cytosol] + H+ [cytosol] + Potassium [cytosol] + Phosphate [cytosol]. Potassium ABC transporter (periplasm) (EC 3.6.3.10, 3.6.3.12), encoded by (kdpA and kdpB and kdpC) or (kdpA and kdpC and kdpB and kdpF).
- Cadmium [cytosol] + H+ [periplasm] → Cadmium [periplasm] + H+ [cytosol]. Cadmium (Cd+2) transport out via proton antiport (periplasm), encoded by fieF or zitB.
- Cadmium [periplasm] → Cadmium [cytosol]. Cadmium (+2) transport in via permease (no H+), encoded by zupT.
- ATP [cytosol] + Cadmium [cytosol] + H2O [cytosol] → ADP [cytosol] + Cadmium [periplasm] + H+ [cytosol] + Phosphate [cytosol]. Cadmium (Cd+2) ABC transporter (periplasm) (EC 3.6.3.46, 3.6.3.3), encoded by zntA.
- ATP [cytosol] + H2O [cytosol] + Zinc [periplasm] → ADP [cytosol] + H+ [cytosol] + Phosphate [cytosol] + Zinc [cytosol]. Zinc (Zn+2) transport via ABC system (periplasm) (EC 3.6.3.5), encoded by znuB and znuC and znuA.
- ATP [cytosol] + H2O [cytosol] + Zinc [cytosol] → ADP [cytosol] + H+ [cytosol] + Phosphate [cytosol] + Zinc [periplasm]. Zinc (Zn+2) ABC transporter, efflux (periplasm) (EC 3.6.3.5), encoded by zntA.
- Zinc [periplasm] → Zinc [cytosol]. Zinc transport in via permease (no H+), encoded by zupT.
- H+ [periplasm] + Zinc [cytosol] → H+ [cytosol] + Zinc [periplasm]. Zinc (Zn+2) transport out via proton antiport (periplasm), encoded by fieF or zitB.
- H+ [periplasm] + Nitrite [periplasm] ⇌ H+ [cytosol] + Nitrite [cytosol]. Nitrite transport in via proton symport, reversible (periplasm), encoded by narK or nirC.
- Nitrite [cytosol] + Nitrate [periplasm] → Nitrite [periplasm] + Nitrate [cytosol]. Nitrate transport in via nitrite antiport (periplasm), encoded by narK or narU.
- ATP [cytosol] + H2O [cytosol] + Nickel [periplasm] → ADP [cytosol] + H+ [cytosol] + Nickel [cytosol] + Phosphate [cytosol]. Nickel transport via ABC system (uptake, periplasm) (EC 3.6.3.24), encoded by (nikE and nikA and nikD and nikB and nikC) or mgtA.
- ATP [cytosol] + H2O [cytosol] + Nickel [cytosol] → ADP [cytosol] + H+ [cytosol] + Nickel [periplasm] + Phosphate [cytosol]. Nickle (Ni+2) ABC transporter (periplasm) (EC 3.6.3.24), encoded by zntA.
- Nickel [periplasm] → Nickel [cytosol]. Nickel (+2) transport in via permease (no H+), encoded by corA.
- H+ [periplasm] + Nickel [cytosol] → H+ [cytosol] + Nickel [periplasm]. Nickle (Ni+2) transport out via proton antiport (periplasm), encoded by fieF or zitB.
- ATP [cytosol] + Co2+ [cytosol] + H2O [cytosol] → ADP [cytosol] + Co2+ [periplasm] + H+ [cytosol] + Phosphate [cytosol]. Cobalt (Co+2) ABC transporter (periplasm), encoded by zntA.
- Co2+ [periplasm] → Co2+ [cytosol]. Cobalt transport in via permease (no H+), encoded by zupT or corA.
- Co2+ [cytosol] + H+ [periplasm] → Co2+ [periplasm] + H+ [cytosol]. Cobalt (Co+2) transport out via proton antiport (periplasm), encoded by zitB or fieF.
- Manganese [periplasm] → Manganese [cytosol]. Manganese transport in via permease (no H+), encoded by zupT.
- H+ [periplasm] + Manganese [cytosol] → H+ [cytosol] + Manganese [periplasm]. Manganese (Mn+2) transport out via proton antiport (periplasm), encoded by fieF or zitB.

Subsystem: Inorganic Ion Transport and Metabolism